A KEGG organism pathway
Organism: Helicobacter bilis (Prokaryotes > Bacteria > Campylobacterota > Helicobacter)
Derived from the reference map by orthology, which does not show that the pathway is active here.

## Reaction sequence 1
(1) D-Fructose 6-phosphate + D-Glyceraldehyde 3-phosphate <=> D-Erythrose 4-phosphate + D-Xylulose 5-phosphate (R01067, EC 2.2.1.1). Catalysed by transketolase: XJ32_00625.
(2) D-Erythrose 4-phosphate + D-Fructose 6-phosphate <=> Sedoheptulose 7-phosphate + D-Glyceraldehyde 3-phosphate. Sedoheptulose 7-phosphate + D-Glyceraldehyde 3-phosphate <=> D-Erythrose 4-phosphate + D-Fructose 6-phosphate (R08575, EC 2.2.1.2). Catalysed by transaldolase: XJ32_06745.
(3) Sedoheptulose 7-phosphate + D-Glyceraldehyde 3-phosphate <=> D-Ribose 5-phosphate + D-Xylulose 5-phosphate (R01641, EC 2.2.1.1). Catalysed by transketolase: XJ32_00625.
(4) D-Xylulose 5-phosphate <=> D-Ribulose 5-phosphate. D-Ribulose 5-phosphate <=> D-Xylulose 5-phosphate (R01529, EC 5.1.3.1). Catalysed by ribulose-phosphate 3-epimerase: XJ32_01800.
(5) D-Ribulose 5-phosphate <=> D-Ribose 5-phosphate. D-Ribose 5-phosphate <=> D-Ribulose 5-phosphate (R01056, EC 5.3.1.6). Catalysed by ribose 5-phosphate isomerase B: XJ32_09165.

## Reaction sequence 2
(1) Oxaloacetate + Acetyl-CoA <=> Citrate. Citrate + CoA <=> Acetyl-CoA + H2O + Oxaloacetate (R00351, EC 2.3.3.1, 2.3.3.5). Catalysed by citrate synthase: XJ32_04450; 2-methylcitrate synthase: XJ32_08805.
(2) Citrate => Isocitrate. Citrate <=> cis-Aconitate + H2O (R01325, EC 4.2.1.3). Catalysed by aconitate hydratase 2 / 2-methylisocitrate dehydratase: XJ32_00085. Then: Isocitrate <=> cis-Aconitate + H2O (R01900, EC 4.2.1.3). Catalysed by aconitate hydratase 2 / 2-methylisocitrate dehydratase: XJ32_00085. Alternatively: Citrate <=> Isocitrate (R01324, EC 4.2.1.3). Catalysed by aconitate hydratase 2 / 2-methylisocitrate dehydratase: XJ32_00085.
(3) Isocitrate => 2-Oxoglutarate. Isocitrate + NADP+ <=> Oxalosuccinate + NADPH + H+ (R01899, EC 1.1.1.42). Catalysed by isocitrate dehydrogenase: XJ32_01220. Then: Oxalosuccinate <=> 2-Oxoglutarate + CO2 (R00268, EC 1.1.1.42). Catalysed by isocitrate dehydrogenase: XJ32_01220. Alternatively: Isocitrate + NADP+ <=> 2-Oxoglutarate + CO2 + NADPH + H+ (R00267, EC 1.1.1.42). Catalysed by isocitrate dehydrogenase: XJ32_01220.

## Reaction sequence 3
(1) L-Serine => O-Acetyl-L-serine. L-Serine + Acetyl-CoA <=> O-Acetyl-L-serine + CoA (R00586, EC 2.3.1.30). Catalysed by serine O-acetyltransferase: XJ32_09740.
(2) O-Acetyl-L-serine + Hydrogen sulfide => L-Cysteine. O-Acetyl-L-serine + Hydrogen sulfide <=> L-Cysteine + Acetate (R00897, EC 2.5.1.47). Catalysed by cysteine synthase: XJ32_00080, XJ32_08200.

## Reaction sequence 4 (genes listed for only part of it)
(1) CO2 + D-Ribulose 1,5-bisphosphate => 3-Phospho-D-glycerate. Reaction R00024. No gene is listed for this step.
(2) 3-Phospho-D-glycerate <=> 3-Phospho-D-glyceroyl phosphate. ATP + 3-Phospho-D-glycerate <=> ADP + 3-Phospho-D-glyceroyl phosphate (R01512, EC 2.7.2.3). Catalysed by phosphoglycerate kinase: pgk (XJ32_05905).
(3) 3-Phospho-D-glyceroyl phosphate <=> D-Glyceraldehyde 3-phosphate. D-Glyceraldehyde 3-phosphate + Orthophosphate + NAD+ <=> 3-Phospho-D-glyceroyl phosphate + NADH + H+ (R01061, EC 1.2.1.12). Catalysed by glyceraldehyde 3-phosphate dehydrogenase (phosphorylating): XJ32_02400, XJ32_05895.
(4) D-Glyceraldehyde 3-phosphate <=> Glycerone phosphate (R01015, EC 5.3.1.1). Catalysed by triosephosphate isomerase (TIM): XJ32_09250.
(5) D-Glyceraldehyde 3-phosphate + Glycerone phosphate <=> D-Fructose 1,6-bisphosphate. D-Fructose 1,6-bisphosphate <=> Glycerone phosphate + D-Glyceraldehyde 3-phosphate (R01068, EC 4.1.2.13). Catalysed by fructose-bisphosphate aldolase, class II: kbaY (XJ32_01660).
(6) D-Fructose 1,6-bisphosphate => D-Fructose 6-phosphate. D-Fructose 1,6-bisphosphate + H2O <=> D-Fructose 6-phosphate + Orthophosphate (R00762, EC 3.1.3.11). Catalysed by fructose-1,6-bisphosphatase I: XJ32_10975.
(7) D-Fructose 6-phosphate + D-Glyceraldehyde 3-phosphate <=> D-Erythrose 4-phosphate + D-Xylulose 5-phosphate. Reaction R01067 (XJ32_00625), as in step 1 of reaction sequence 1.
(8) D-Erythrose 4-phosphate + Glycerone phosphate => Sedoheptulose 1,7-bisphosphate. Sedoheptulose 1,7-bisphosphate <=> Glycerone phosphate + D-Erythrose 4-phosphate (R01829, EC 4.1.2.13). Catalysed by fructose-bisphosphate aldolase, class II: kbaY.
(9) From the product of step 7: D-Erythrose 4-phosphate + D-Fructose 6-phosphate <=> Sedoheptulose 7-phosphate + D-Glyceraldehyde 3-phosphate. Reaction R08575 (XJ32_06745), as in step 2 of reaction sequence 1.
(10) From the product of step 8: Sedoheptulose 1,7-bisphosphate => Sedoheptulose 7-phosphate. Reaction R01845. No gene is listed for this step.
(11) Sedoheptulose 7-phosphate + D-Glyceraldehyde 3-phosphate <=> D-Ribose 5-phosphate + D-Xylulose 5-phosphate. Reaction R01641 (XJ32_00625), as in step 3 of reaction sequence 1.
(12) D-Ribose 5-phosphate <=> D-Ribulose 5-phosphate. Reaction R01056 (XJ32_09165), as in step 5 of reaction sequence 1.
(13) From the product of step 11: D-Xylulose 5-phosphate <=> D-Ribulose 5-phosphate. Reaction R01529 (XJ32_01800), as in step 4 of reaction sequence 1.
(14) D-Ribulose 5-phosphate => D-Ribulose 1,5-bisphosphate. Reaction R01523. No gene is listed for this step.

## Reaction sequence 5 (genes listed for only part of it)
(1) Acetyl-CoA <=> Pyruvate. 2 Reduced ferredoxin + Acetyl-CoA + CO2 + 2 H+ <=> 2 Oxidized ferredoxin + Pyruvate + CoA (R01196, EC 1.2.7.1, 1.2.7.11). Catalysed by pyruvate ferredoxin oxidoreductase alpha subunit: XJ32_06230; pyruvate ferredoxin oxidoreductase beta subunit: XJ32_06225; pyruvate ferredoxin oxidoreductase delta subunit: porD (XJ32_06235); 2-oxoglutarate/2-oxoacid ferredoxin oxidoreductase subunit alpha: XJ32_10235; 2-oxoglutarate/2-oxoacid ferredoxin oxidoreductase subunit beta: XJ32_10240. Alternatively: Pyruvate + CoA + Oxidized flavodoxin <=> Acetyl-CoA + CO2 + Reduced flavodoxin (R10866, EC 1.2.8.1). Catalysed by pyruvate synthase (flavodoxin) subunit C: porC (XJ32_06240); pyruvate synthase (flavodoxin) subunit D: porD.
(2) Pyruvate => Phosphoenolpyruvate. ATP + Pyruvate + H2O <=> AMP + Phosphoenolpyruvate + Orthophosphate (R00199, EC 2.7.9.2). Catalysed by pyruvate, water dikinase: XJ32_10800.
(3) Phosphoenolpyruvate => Oxaloacetate. Orthophosphate + Oxaloacetate <=> H2O + Phosphoenolpyruvate + CO2 (R00345, EC 4.1.1.31). Catalysed by phosphoenolpyruvate carboxylase: XJ32_00615.
(4) Oxaloacetate <=> (S)-Malate. Reaction R00342. No gene is listed for this step.
(5) (S)-Malate <=> Fumarate. (S)-Malate <=> Fumarate + H2O (R01082, EC 4.2.1.2). Catalysed by fumarate hydratase subunit alpha: XJ32_00645; fumarate hydratase subunit beta: XJ32_00630.
(6) Fumarate <=> Succinate. Reaction R02164 or R00402. No gene is listed for this step.
(7) Succinate <=> Succinyl-CoA. ATP + Succinate + CoA <=> ADP + Orthophosphate + Succinyl-CoA (R00405, EC 6.2.1.5). Catalysed by succinyl-CoA synthetase alpha subunit: XJ32_10225; succinyl-CoA synthetase beta subunit: sucC (XJ32_10220).
(8) Succinyl-CoA <=> 2-Oxoglutarate. 2 Reduced ferredoxin + Succinyl-CoA + CO2 + 2 H+ <=> 2 Oxidized ferredoxin + 2-Oxoglutarate + CoA (R01197, EC 1.2.7.11, 1.2.7.3). Catalysed by 2-oxoglutarate/2-oxoacid ferredoxin oxidoreductase subunit alpha: XJ32_10235; 2-oxoglutarate/2-oxoacid ferredoxin oxidoreductase subunit beta: XJ32_10240; 2-oxoglutarate ferredoxin oxidoreductase subunit delta: oorD (XJ32_10230); 2-oxoglutarate ferredoxin oxidoreductase subunit gamma: oorC (XJ32_10245).
(9) 2-Oxoglutarate <=> Isocitrate. Reaction R00267 (XJ32_01220), as in step 3 of reaction sequence 2.
(10) Isocitrate => cis-Aconitate. Reaction R01900 (XJ32_00085), as in step 2 of reaction sequence 2.
(11) cis-Aconitate => Citrate. Reaction R01325 (XJ32_00085), as in step 2 of reaction sequence 2.
(12) Citrate => (3S)-Citryl-CoA. Reaction R01322. No gene is listed for this step.
(13) (3S)-Citryl-CoA => Oxaloacetate + Acetyl-CoA. Reaction R00354. No gene is listed for this step.

## Reaction sequence 6 (genes listed for only part of it)
(1) alpha-D-Glucose => alpha-D-Glucose 6-phosphate. Reaction R01786 or R02189 or R09085. No gene is listed for this step.
(2) alpha-D-Glucose 6-phosphate <=> D-Fructose 6-phosphate (R13199, EC 5.3.1.9). Catalysed by glucose-6-phosphate isomerase: XJ32_07790.
(3) D-Fructose 6-phosphate => D-Fructose 1,6-bisphosphate. Reaction R00756 or R05805. No gene is listed for this step.
(4) D-Fructose 1,6-bisphosphate <=> Glycerone phosphate + D-Glyceraldehyde 3-phosphate. Reaction R01068 (kbaY), as in step 5 of reaction sequence 4.
(5) Glycerone phosphate <=> D-Glyceraldehyde 3-phosphate. Reaction R01015 (XJ32_09250), as in step 4 of reaction sequence 4.
(6) D-Glyceraldehyde 3-phosphate <=> 3-Phospho-D-glyceroyl phosphate. Reaction R01061 (XJ32_02400, XJ32_05895), as in step 3 of reaction sequence 4.
(7) 3-Phospho-D-glyceroyl phosphate <=> 3-Phospho-D-glycerate. Reaction R01512 (pgk), as in step 2 of reaction sequence 4.
(8) 3-Phospho-D-glycerate <=> 2-Phospho-D-glycerate. 2-Phospho-D-glycerate <=> 3-Phospho-D-glycerate (R01518, EC 5.4.2.12). Catalysed by 2,3-bisphosphoglycerate-independent phosphoglycerate mutase: XJ32_04555.
(9) 2-Phospho-D-glycerate <=> Phosphoenolpyruvate. 2-Phospho-D-glycerate <=> Phosphoenolpyruvate + H2O (R00658, EC 4.2.1.11). Catalysed by enolase 1/2/3: eno (XJ32_04860).
(10) Phosphoenolpyruvate => Pyruvate. Reaction R00200. No gene is listed for this step.

## Reaction sequence 7 (genes listed for only part of it)
(1) 3-Phospho-D-glycerate => 3-Phosphonooxypyruvate. 3-Phospho-D-glycerate + NAD+ <=> 3-Phosphonooxypyruvate + NADH + H+ (R01513, EC 1.1.1.95). Catalysed by D-3-phosphoglycerate dehydrogenase / 2-oxoglutarate reductase: XJ32_06610.
(2) 3-Phosphonooxypyruvate => O-Phospho-L-serine. Reaction R04173. No gene is listed for this step.
(3) O-Phospho-L-serine => L-Serine. O-Phospho-L-serine + H2O <=> L-Serine + Orthophosphate (R00582, EC 3.1.3.3). Catalysed by phosphoserine phosphatase: XJ32_11055.

## Further reactions
* Acetyl-CoA => Malonyl-CoA. ATP + Acetyl-CoA + HCO3- <=> ADP + Orthophosphate + Malonyl-CoA (R00742, EC 6.4.1.2). Catalysed by acetyl-CoA carboxylase, biotin carboxylase subunit: XJ32_07550, XJ32_10610; acetyl-CoA carboxylase carboxyl transferase subunit alpha: XJ32_04890; acetyl-CoA carboxylase carboxyl transferase subunit beta: XJ32_00370; acetyl-CoA carboxylase biotin carboxyl carrier protein: XJ32_07555, XJ32_10605.
* Hydrogen peroxide => Oxygen. 2 Hydrogen peroxide <=> Oxygen + 2 H2O (R00009, EC 1.11.1.6). Catalysed by catalase: XJ32_10325, XJ32_10400.
* Glycine => L-Serine. 5,10-Methylenetetrahydrofolate + Glycine + H2O <=> Tetrahydrofolate + L-Serine (R00945, EC 2.1.2.1). Catalysed by glycine hydroxymethyltransferase: glyA (XJ32_03220).
* Acetate => Acetyl-CoA. ATP + Acetate + CoA <=> AMP + Diphosphate + Acetyl-CoA (R00235, EC 6.2.1.1). Catalysed by acetyl-CoA synthetase: XJ32_11500.
* CO2 => Formate. Formate + NADP+ <=> CO2 + NADPH + H+ (R00134, EC 1.17.1.10). Catalysed by formate dehydrogenase (NADP+) beta subunit: XJ32_06675.
* 10-Formyltetrahydrofolate => 5,10-Methenyltetrahydrofolate. 5,10-Methenyltetrahydrofolate + H2O <=> 10-Formyltetrahydrofolate + H+ (R01655, EC 3.5.4.9). Catalysed by methylenetetrahydrofolate dehydrogenase (NADP+) / methenyltetrahydrofolate cyclohydrolase: XJ32_11260.
* 5,10-Methenyltetrahydrofolate => 5,10-Methylenetetrahydrofolate. 5,10-Methylenetetrahydrofolate + NADP+ <=> 5,10-Methenyltetrahydrofolate + NADPH (R01220, EC 1.5.1.5). Catalysed by methylenetetrahydrofolate dehydrogenase (NADP+) / methenyltetrahydrofolate cyclohydrolase: XJ32_11260.
* D-Ribose 5-phosphate <=> 5-Phospho-alpha-D-ribose 1-diphosphate. ATP + D-Ribose 5-phosphate <=> AMP + 5-Phospho-alpha-D-ribose 1-diphosphate (R01049, EC 2.7.6.1). Catalysed by ribose-phosphate pyrophosphokinase: XJ32_08690.
* (S)-Malate => Oxaloacetate. (S)-Malate + Quinone <=> Oxaloacetate + Hydroquinone (R00361, EC 1.1.5.4). Catalysed by malate dehydrogenase (quinone): XJ32_04870.
* 2-Methylcitrate => (Z)-But-2-ene-1,2,3-tricarboxylate. 2-Methylcitrate <=> (Z)-But-2-ene-1,2,3-tricarboxylate + H2O (R04424, EC 4.2.1.79). Catalysed by 2-methylcitrate dehydratase: prpD (XJ32_08800).
* (Z)-But-2-ene-1,2,3-tricarboxylate <=> (2S,3R)-3-Hydroxybutane-1,2,3-tricarboxylate. (2S,3R)-3-Hydroxybutane-1,2,3-tricarboxylate <=> (Z)-But-2-ene-1,2,3-tricarboxylate + H2O (R04425, EC 4.2.1.99). Catalysed by aconitate hydratase 2 / 2-methylisocitrate dehydratase: XJ32_00085.
* alpha-D-Glucose 6-phosphate <=> beta-D-Fructose 6-phosphate (R02740, EC 5.3.1.9). Catalysed by glucose-6-phosphate isomerase: XJ32_07790.
* L-Serine => Ammonia + Pyruvate. L-Serine <=> Pyruvate + Ammonia (R00220, EC 4.3.1.17, 4.3.1.19). Catalysed by L-serine dehydratase: XJ32_11530; threonine dehydratase: XJ32_07400.
* Formate => CO2. Formate + NAD+ <=> H+ + CO2 + NADH (R00519, EC 1.17.1.9). Catalysed by formate dehydrogenase iron-sulfur subunit: XJ32_00010.

## Other genes on the map
* prpB (XJ32_08810): 2-methylisocitrate lyase [K03417; EC 4.1.3.30]

The pathway described above: Carbon metabolism - Helicobacter bilis
KEGG pathway hbl01200
Class: Pathway map

## Modules complete in this genome
* Cysteine biosynthesis, serine => cysteine (M00021)
* Citrate cycle, first carbon oxidation, oxaloacetate => 2-oxoglutarate (M00010)
* PRPP biosynthesis, ribose-5P => PRPP (M00005)
* Pentose phosphate pathway, non-oxidative phase, fructose-6P => ribose-5P (M00007)
